One subsystem of KBase model GCF_000265465.1, a genome-scale metabolic model of Ornithobacterium rhinotracheale DSM 15997: 3 reactions and 5 genes.
The model file names no subsystems; reactions are grouped by the subsystem or pathway that their identifiers have in BiGG, VMH, KEGG or MetaCyc, so a group may be only a fragment of its pathway.

- S-Adenosyl-L-methionine + S + Dethiobiotin => L-Methionine + H+ + BIOT + 5'-Deoxyadenosine in the cytosol. Biotin synthase (EC 2.8.1.6), encoded by bioB.
- ATP + L-Tyrosine + L-Cysteine + 1-deoxy-D-xylulose5-phosphate => H2O + CO2 + PPi + AMP + L-Alanine + 2 H+ + 4-Methyl-5--2-phosphoethyl-thiazole + 4-Hydroxy-benzylalcohol in the cytosol. thiazole phosphate synthesis, encoded by ORNRH_RS11085 and ORNRH_RS09465 and ORNRH_RS01785 and ORNRH_RS11095.
- S-Adenosyl-L-methionine + 2-Demethylmenaquinone 8 => S-Adenosyl-homocysteine + H+ + Menaquinone 8 in the cytosol. S-adenosylmethione:2-demethylmenaquinone methyltransferase, no gene assigned.

Subsystem: Cofactor and Prosthetic Group Biosynthesis